Atrazine degradation - Porphyrobacter sp. CACIAM 03H1
KEGG pathway porc00791
Organism: Porphyrobacter sp. CACIAM 03H1 (Prokaryotes > Bacteria > Alphaproteobacteria > Porphyrobacter)
Projected from a reference pathway through KEGG orthologs, so not all of it need apply to this organism.
Only part of this genome's gene assignments is listed here.
Class: Metabolism > Xenobiotics biodegradation and metabolism

Reactions:
- Urea-1-carboxylate => CO2. Urea-1-carboxylate + H2O <=> 2 CO2 + 2 Ammonia (R00005, EC 3.5.1.54). Catalysed by allophanate hydrolase: atzF (CBR61_13865).
- Carboxyguanidine + H2O <=> Urea-1-carboxylate + Ammonia (R13628, EC 3.5.1.140). Catalysed by carboxyguanidine deiminase: CBR61_13880.
